1735.14 (emmamglass/ProbioticsAndWomensHealth): Nitrogen metabolism
Organism: Holdemanella biformis
3 reactions and 10 genes.
The model file names no subsystems; reactions are grouped by the subsystem or pathway that their identifiers have in BiGG, VMH, KEGG or MetaCyc, so a group may be only a fragment of its pathway.
Identifiers like euc:EC1_12630 are KEGG genes, often of other species, which seem to stand in for this genome's matching genes.

- Carbamate + ATP <-> ADP + Carbamoylphosphate in the cytosol. ATP:carbamate phosphotransferase (EC 2.7.2.2), encoded by euc:EC1_12630 or efal:FH779_01745 or psor:RSJ16_17265 or fro:AALO17_01600 or haxi:HAALTHF_04080n.
- N2 + 16 H2O + 16 ATP + 8 Reducedferredoxin <-> H2 + 16 ADP + 16 Phosphate + 2 NH3 + 6 H+ + 8 Oxidizedferredoxin in the cytosol. reduced ferredoxin:dinitrogen oxidoreductase (ATP-hydrolysing) (EC 1.18.6.1), encoded by seds:AAY24_16615 or mana:MAMMFC1_00243 or cbe:Cbei_0623 or mmx:MmarC6_0803.
- Hydroxylamine + NADH + 2 H+ -> H2O + NAD + NH3 in the cytosol. Hydroxylamine Reductase (Nadh) (EC 1.7.1.10, 1.7.99.1), encoded by rho:RHOM_06150.